One subsystem of iCHO_K1_used (KontoravdiLab/Bilevel-strain-design), a genome-scale metabolic model of an organism or community that the file does not name: 11 reactions and 7 genes.

- H2O + Pyridoxamine 5'-phosphate → hydrogenphosphate + Pyridoxamine in the cytosol. hypothetical enyme (EC 3.1.3.74), encoded by (100764721) or (100755599).
- ATP(4-) + Pyridoxamine → proton + ADP(3-) + Pyridoxamine 5'-phosphate in the cytosol. pyridoxamine kinase (EC 2.7.1.35), encoded by (100768396) or (100751202).
- O2 + H2O + Pyridoxamine 5'-phosphate ⇌ Ammonium + Hydrogen peroxide + Pyridoxal 5'-phosphate in the cytosol. pyridoxamine 5'-phosphate oxidase, encoded by 100753308.
- H2O + Pyridoxal 5'-phosphate → hydrogenphosphate + Pyridoxal in the cytosol. Pyridoxal 5-phosphate phosphatase (EC 3.1.3.74), encoded by (100764721) or (100755599).
- O2 + H2O + Pyridoxal → Hydrogen peroxide + 4-pyridoxic acid in the cytosol. pyridoxal dehydrogenase (EC 1.2.3.8), encoded by (100765484) or (100765774).
- ATP(4-) + Pyridoxal → proton + ADP(3-) + Pyridoxal 5'-phosphate in the cytosol. pyridoxal kinase (EC 2.7.1.35), encoded by (100768396) or (100751202).
- O2 + Pyridoxine 5'-phosphate ⇌ Hydrogen peroxide + Pyridoxal 5'-phosphate in the cytosol. pyridoxine 5'-phosphate oxidase, encoded by 100753308.
- O2 + H2O + Pyridoxamine ⇌ Ammonium + Hydrogen peroxide + Pyridoxal in the cytosol. Pyridoxamine:oxygen oxidoreductase (deaminating) Vitamin B6 metabolism EC:1.4.3.5, no gene assigned.
- O2 + Pyridoxine ⇌ Hydrogen peroxide + Pyridoxal in the cytosol. Pyridoxine:oxygen oxidoreductase (deaminating) Vitamin B6 metabolism EC:1.1.3.12, no gene assigned.
- H2O + Pyridoxine 5'-phosphate → hydrogenphosphate + Pyridoxine in the cytosol. Pyridoxine 5-phosphate phosphatase (EC 3.1.3.74), encoded by (100764721) or (100755599).
- ATP(4-) + Pyridoxine → proton + ADP(3-) + Pyridoxine 5'-phosphate in the cytosol. pyridoxine kinase (EC 2.7.1.35), encoded by (100768396) or (100751202).

Subsystem: VITAMIN B6 METABOLISM